Lactobacillus hayakitensis DSM 18933 = JCM 14209 (Tjmoutinho/Lactobacillus): Streptomycin biosynthesis
Organism: Ligilactobacillus hayakitensis DSM 18933 = JCM 14209
3 reactions and 3 genes.
The model file names no subsystems; reactions are grouped by the subsystem or pathway that their identifiers have in BiGG, VMH, KEGG or MetaCyc, so a group may be only a fragment of its pathway.

1. 1D-myo-Inositol 3-phosphate phosphohydrolase (rxn00883_c), EC 3.1.3.25
   H2O + Inositol 3-phosphate => Phosphate + L-Inositol  (cytosol)
   Genes: 1423755_._3_._peg_._903

2. ATP:streptomycin 6-phosphotransferase (rxn01593_c), EC 2.7.1.72
   ATP + Streptomycin <=> ADP + Streptomycin 6-phosphate  (cytosol)
   Genes: 1423755_._3_._peg_._1308

3. ATP:D-glucose 6-phosphotransferase (rxn00216_c), EC 2.7.1.1, 2.7.1.2
   ATP + D-Glucose <=> ADP + H+ + D-glucose-6-phosphate  (cytosol)
   Genes: 1423755_._3_._peg_._635